One subsystem of asn_ana (SBRG/MetPath), a genome-scale metabolic model of Escherichia coli str. K-12 substr. MG1655: 10 reactions and 9 genes.

- ATP + Alpha-D-Ribose 5-phosphate <=> AMP + H+ + 5-Phospho-alpha-D-ribose 1-diphosphate in the cytosol. Phosphoribosylpyrophosphate synthetase (EC 2.7.6.1), encoded by prs.
- ATP + 5-Phospho-alpha-D-ribose 1-diphosphate => Diphosphate + 1-(5-Phosphoribosyl)-ATP in the cytosol. ATP phosphoribosyltransferase (EC 2.4.2.17), encoded by hisG.
- H2O + 1-(5-Phosphoribosyl)-ATP => H+ + Diphosphate + 1-(5-Phosphoribosyl)-AMP in the cytosol. Phosphoribosyl-ATP pyrophosphatase (EC 3.6.1.31), encoded by hisI.
- H2O + 1-(5-Phosphoribosyl)-AMP => 1-(5-Phosphoribosyl)-5-[(5-phosphoribosylamino)methylideneamino]imidazole-4-carboxamide in the cytosol. Phosphoribosyl-AMP cyclohydrolase (EC 3.5.4.19), encoded by hisI.
- 1-(5-Phosphoribosyl)-5-[(5-phosphoribosylamino)methylideneamino]imidazole-4-carboxamide <=> 5-[(5-phospho-1-deoxyribulos-1-ylamino)methylideneamino]-1-(5-phosphoribosyl)imidazole-4-carboxamide in the cytosol. 1-(5-phosphoribosyl)-5-[(5-phosphoribosylamino)methylideneamino)imidazole-4-carboxamide isomerase (EC 5.3.1.16), encoded by hisA.
- L-Glutamine + 5-[(5-phospho-1-deoxyribulos-1-ylamino)methylideneamino]-1-(5-phosphoribosyl)imidazole-4-carboxamide => 5-Amino-1-(5-Phospho-D-ribosyl)imidazole-4-carboxamide + D-erythro-1-(Imidazol-4-yl)glycerol 3-phosphate + L-Glutamate + H+ in the cytosol. Imidazole-glycerol-3-phosphate synthase (EC 2.4.2.-, 4.1.3.-, 4.3.2.), encoded by hisH and hisF.
- D-erythro-1-(Imidazol-4-yl)glycerol 3-phosphate => H2O + 3-(Imidazol-4-yl)-2-oxopropyl phosphate in the cytosol. Imidazoleglycerol-phosphate dehydratase (EC 4.2.1.19), encoded by hisB.
- L-Glutamate + 3-(Imidazol-4-yl)-2-oxopropyl phosphate => 2-Oxoglutarate + L-Histidinol phosphate in the cytosol. Histidinol-phosphate transaminase (EC 2.6.1.9), encoded by hisC.
- H2O + L-Histidinol phosphate => L-Histidinol + Phosphate in the cytosol. Histidinol-phosphatase (EC 3.1.3.15), encoded by hisB.
- H2O + L-Histidinol + 2 NAD+ => 3 H+ + L-Histidine + 2 NADH in the cytosol. Histidinol dehydrogenase (EC 1.1.1.23), encoded by hisD.

Genes: hisG, hisD, hisB, hisC, hisH, hisF, hisI, hisA, prs

Subsystem: Histidine Metabolism